SRR9220655.asm1 (Gibbons-Lab/2021_microbiome_course_data): Galactose metabolism
Organism: an organism or community that the file does not name
7 reactions and 8 genes.
The model file names no subsystems; reactions are grouped by the subsystem or pathway that their identifiers have in BiGG, VMH, KEGG or MetaCyc, so a group may be only a fragment of its pathway.

reaction | equation | compartment | EC | gene rule | PMID
GAL6PI: Galactose-6-phosphate isomerase | D-Galactose 6-phosphate <-> D-Tagatose 6-phosphate | cytosol | - | k141_47_41 and k141_47_42 | -
CT6PT | CTP + D-Tagatose 6-phosphate -> CDP + H+ + D-Tagatose 1,6-biphosphate | cytosol | - | k141_20_67 | -
IT6PT | ITP + D-Tagatose 6-phosphate -> H+ + IDP + D-Tagatose 1,6-biphosphate | cytosol | - | k141_27_35 or k141_3_223 | -
UT6PT | D-Tagatose 6-phosphate + UTP -> H+ + D-Tagatose 1,6-biphosphate + UDP | cytosol | - | k141_20_67 | -
GALM2: Aldose 1-epimerase (galactose) | Beta D-Galactose -> D-Galactose | cytosol | 5.1.3.3 | k141_27_126 | -
GALT: Galactose 1 phosphate uridylyltransferase | Alpha-D-Galactose 1-phosphate + H+ + UTP <-> Diphosphate + UDPgalactose | cytosol | 2.7.7.10, 2.7.7.64 | k141_45_92 | -
RAFGH: Raffinose galactohydrolase | H2O + Raffinose -> D-Galactose + Sucrose | cytosol | 3.2.1.22 | k141_3_43 | -